# Nucleotide metabolism - Austrofundulus limnaeus (annual killifish)
KEGG pathway alim01232
Organism: Austrofundulus limnaeus (annual killifish) (Eukaryotes > Animals > Fishes > other Teleostei)
The steps and any description are KEGG's general ones. This genome's genes are matched to them by orthology.
Class: Pathway map

## Deoxyribonucleotide biosynthesis, ADP/GDP/CDP/UDP => dATP/dGTP/dCTP/dUTP (module M00053, complete in this genome)
1) ADP => dADP. dADP + Thioredoxin disulfide + H2O <=> Thioredoxin + ADP (R02017, EC 1.17.4.1). Catalysed by ribonucleoside-diphosphate reductase subunit M1: 106516384, 106527842; ribonucleoside-diphosphate reductase subunit M2: 106511294, rrm2b (106515853), rrm2 (106530776).
2) dADP <=> dATP. ATP + dADP <=> ADP + dATP (R01137, EC 2.7.4.6). Catalysed by nucleoside-diphosphate kinase: nme3 (106516475), 106524395, nme6 (106525289), nme7 (106527999), 106528082, nme4 (106528168); adenylate/nucleoside-diphosphate kinase: ak9 (106519767).
3) New starting compound: GDP => dGDP. dGDP + Thioredoxin disulfide + H2O <=> GDP + Thioredoxin (R02019, EC 1.17.4.1). Catalysed by ribonucleoside-diphosphate reductase subunit M1: 106516384, 106527842; ribonucleoside-diphosphate reductase subunit M2: 106511294, rrm2b, rrm2.
4) dGDP <=> dGTP. ATP + dGDP <=> ADP + dGTP (R01857, EC 2.7.4.6). Catalysed by nucleoside-diphosphate kinase: nme3, 106524395, nme6, nme7, 106528082, nme4; adenylate/nucleoside-diphosphate kinase: ak9.
5) New starting compound: CDP => dCDP. dCDP + Thioredoxin disulfide + H2O <=> Thioredoxin + CDP (R02024, EC 1.17.4.1). Catalysed by ribonucleoside-diphosphate reductase subunit M1: 106516384, 106527842; ribonucleoside-diphosphate reductase subunit M2: 106511294, rrm2b, rrm2.
6) dCDP <=> dCTP. ATP + dCDP <=> ADP + dCTP (R02326, EC 2.7.4.6). Catalysed by nucleoside-diphosphate kinase: nme3, 106524395, nme6, nme7, 106528082, nme4; adenylate/nucleoside-diphosphate kinase: ak9.
7) New starting compound: UDP <=> dUDP. dUDP + Thioredoxin disulfide + H2O <=> Thioredoxin + UDP (R02018, EC 1.17.4.1). Catalysed by ribonucleoside-diphosphate reductase subunit M1: 106516384, 106527842; ribonucleoside-diphosphate reductase subunit M2: 106511294, rrm2b, rrm2.
8) dUDP <=> dUTP. ATP + dUDP <=> ADP + dUTP (R02331, EC 2.7.4.6). Catalysed by nucleoside-diphosphate kinase: nme3, 106524395, nme6, nme7, 106528082, nme4; adenylate/nucleoside-diphosphate kinase: ak9.

## Adenine ribonucleotide degradation, AMP => Urate (module M00958, complete in this genome)
1) AMP => IMP. AMP + H2O <=> IMP + Ammonia (R00181, EC 3.5.4.6). Catalysed by AMP deaminase: ampd1 (106518897), ampd2b (106525814), ampd3b (106529857), ampd3a (106531109), 106532017.
2) IMP => Inosine. IMP + H2O <=> Inosine + Orthophosphate (R01126, EC 3.1.3.5). Catalysed by 5'-nucleotidase: nt5c2a (106515327), nt5c2b (106518794), 106519654, nt5c1bb (106525676), nt5c1aa (106526302), 106526683, nt5m (106527112), 106537327; 5'-nucleotidase: nt5e (106524222).
3) From the substrate of step 1: AMP => Adenosine. AMP + H2O <=> Adenosine + Orthophosphate (R00183, EC 3.1.3.5). Catalysed by 5'-nucleotidase: nt5c2a, nt5c2b, 106519654, nt5c1bb, nt5c1aa, 106526683, nt5m, 106537327; 5'-nucleotidase: nt5e.
4) Adenosine => Inosine. Adenosine + H2O <=> Inosine + Ammonia (R01560, EC 3.5.4.4). Catalysed by adenosine deaminase: ada (106531290); purine-nucleoside/S-methyl-5'-thioadenosine phosphorylase / adenosine deaminase: lacc1 (106517192); adenosine deaminase CECR1: ada2b (106514807), ada2a (106537066).
5) Inosine <=> Hypoxanthine. Inosine + Orthophosphate <=> Hypoxanthine + alpha-D-Ribose 1-phosphate (R01863, EC 2.4.2.1). Catalysed by purine-nucleoside phosphorylase: pnp4a (106510859), 106510974, pnp6 (106520221), pnp5b (106520790), pnp4b (106536746); purine-nucleoside/S-methyl-5'-thioadenosine phosphorylase / adenosine deaminase: lacc1.
6) Hypoxanthine => Xanthine. Hypoxanthine + NAD+ + H2O <=> Xanthine + NADH + H+ (R01768, EC 1.17.1.4). Catalysed by xanthine dehydrogenase/oxidase: xdh (106531265). Alternatively: Hypoxanthine + Oxygen + H2O <=> Xanthine + Hydrogen peroxide (R01769, EC 1.17.3.2). Catalysed by xanthine dehydrogenase/oxidase: xdh.
7) Xanthine => Urate. Xanthine + NAD+ + H2O <=> Urate + NADH + H+ (R02103, EC 1.17.1.4). Catalysed by xanthine dehydrogenase/oxidase: xdh. Alternatively: Xanthine + H2O + Oxygen <=> Urate + Hydrogen peroxide (R02107, EC 1.17.3.2). Catalysed by xanthine dehydrogenase/oxidase: xdh.

## Pyrimidine deoxyribonucleotide biosynthesis, UDP => dTTP (module M00938, complete in this genome)
1) UDP <=> dUDP. Reaction R02018 (106516384, 106527842, 106511294, rrm2b, rrm2), as in step 7 of module M00053.
2) dUDP <=> dUTP. Reaction R02331 (nme3, 106524395, nme6, nme7, 106528082, nme4, ak9), as in step 8 of module M00053.
3) dUTP => dUMP. dUTP + H2O <=> dUMP + Diphosphate (R02100, EC 3.6.1.23). Catalysed by dUTP diphosphatase: 106521628, dut (106530373).
4) dUMP => dTMP. dUMP + 5,10-Methylenetetrahydrofolate <=> Dihydrofolate + dTMP (R02101, EC 2.1.1.45). Catalysed by thymidylate synthase: tyms (106520963).
5) dTMP => dTDP. ATP + dTMP <=> ADP + dTDP (R02094, EC 2.7.4.9). Catalysed by dTMP kinase: dtymk (106532031).
6) dTDP <=> dTTP. ATP + dTDP <=> ADP + dTTP (R02093, EC 2.7.4.6). Catalysed by nucleoside-diphosphate kinase: nme3, 106524395, nme6, nme7, 106528082, nme4; adenylate/nucleoside-diphosphate kinase: ak9.

## Adenine ribonucleotide biosynthesis, IMP => ADP,ATP (module M00049, complete in this genome)
1) IMP => N6-(1,2-Dicarboxyethyl)-AMP. GTP + IMP + L-Aspartate <=> GDP + Orthophosphate + N6-(1,2-Dicarboxyethyl)-AMP (R01135, EC 6.3.4.4). Catalysed by adenylosuccinate synthase: adss1 (106520024), adss2l (106523118), adss2 (106535428).
2) N6-(1,2-Dicarboxyethyl)-AMP => AMP. N6-(1,2-Dicarboxyethyl)-AMP <=> Fumarate + AMP (R01083, EC 4.3.2.2). Catalysed by adenylosuccinate lyase: adsl (106516545).
3) AMP <=> ADP. ATP + AMP <=> 2 ADP (R00127, EC 2.7.4.3). Catalysed by adenylate kinase: ak4 (106511185), ak1 (106511620), ak7b (106519977), ak5 (106520763), 106522421, ak8 (106527808), ak2 (106529143); adenylate kinase: ak6 (106534138); adenylate/nucleoside-diphosphate kinase: ak9. Alternatively: Nucleoside triphosphate + AMP <=> NDP + ADP (R00333, EC 2.7.4.10). Catalysed by nucleoside-triphosphate--adenylate kinase: ak3 (106514572).
4) ADP <=> ATP. ATP + NDP <=> ADP + Nucleoside triphosphate (R00331, EC 2.7.4.6). Catalysed by nucleoside-diphosphate kinase: nme3, 106524395, nme6, nme7, 106528082, nme4; adenylate/nucleoside-diphosphate kinase: ak9.

## Guanine ribonucleotide biosynthesis, IMP => GDP,GTP (module M00050, complete in this genome)
1) IMP => Xanthosine 5'-phosphate. IMP + NAD+ + H2O <=> Xanthosine 5'-phosphate + NADH + H+ (R01130, EC 1.1.1.205). Catalysed by IMP dehydrogenase: impdh2 (106513095), impdh1b (106514771), impdh1a (106520329).
2) Xanthosine 5'-phosphate => GMP. ATP + Xanthosine 5'-phosphate + Ammonia <=> AMP + Diphosphate + GMP (R01230, EC 6.3.5.2). Catalysed by GMP synthase (glutamine-hydrolysing): gmps (106520616). Alternatively: ATP + Xanthosine 5'-phosphate + L-Glutamine + H2O <=> AMP + Diphosphate + GMP + L-Glutamate (R01231, EC 6.3.5.2). Catalysed by GMP synthase (glutamine-hydrolysing): gmps.
3) GMP <=> GDP. ATP + GMP <=> ADP + GDP (R00332, EC 2.7.4.8). Catalysed by guanylate kinase: guk1b (106511733), guk1a (106533331).
4) GDP <=> GTP. ATP + GDP <=> ADP + GTP (R00330, EC 2.7.4.6). Catalysed by nucleoside-diphosphate kinase: nme3, 106524395, nme6, nme7, 106528082, nme4; adenylate/nucleoside-diphosphate kinase: ak9.

## Pyrimidine ribonucleotide biosynthesis, UMP => UDP/UTP,CDP/CTP (module M00052, complete in this genome)
1) UMP <=> UDP. ATP + UMP <=> ADP + UDP (R00158, EC 2.7.4.14). Catalysed by UMP-CMP kinase: cmpk1 (106530400); UMP-CMP kinase 2, mitochondrial: cmpk2 (106521794).
2) UDP <=> UTP. ATP + UDP <=> ADP + UTP (R00156, EC 2.7.4.6). Catalysed by nucleoside-diphosphate kinase: nme3, 106524395, nme6, nme7, 106528082, nme4; adenylate/nucleoside-diphosphate kinase: ak9.
3) UTP => CTP. ATP + UTP + Ammonia <=> ADP + Orthophosphate + CTP (R00571, EC 6.3.4.2). Catalysed by CTP synthase: 106523759, 106532159. Alternatively: ATP + UTP + L-Glutamine + H2O <=> ADP + Orthophosphate + CTP + L-Glutamate (R00573, EC 6.3.4.2). Catalysed by CTP synthase: 106523759, 106532159.
4) CTP <=> CDP. ATP + CDP <=> ADP + CTP (R00570, EC 2.7.4.6). Catalysed by nucleoside-diphosphate kinase: nme3, 106524395, nme6, nme7, 106528082, nme4; adenylate/nucleoside-diphosphate kinase: ak9.

## Guanine ribonucleotide degradation, GMP => Urate (module M00959, complete in this genome)
1) GMP => Guanosine. GMP + H2O <=> Guanosine + Orthophosphate (R01227, EC 3.1.3.5). Catalysed by 5'-nucleotidase: nt5c2a, nt5c2b, 106519654, nt5c1bb, nt5c1aa, 106526683, nt5m, 106537327; 5'-nucleotidase: nt5e.
2) Guanosine <=> Guanine. Guanosine + Orthophosphate <=> Guanine + alpha-D-Ribose 1-phosphate (R02147, EC 2.4.2.1). Catalysed by purine-nucleoside phosphorylase: pnp4a, 106510974, pnp6, pnp5b, pnp4b; purine-nucleoside/S-methyl-5'-thioadenosine phosphorylase / adenosine deaminase: lacc1.
3) Guanine => Xanthine. Guanine + H2O <=> Xanthine + Ammonia (R01676, EC 3.5.4.3). Catalysed by guanine deaminase: gda (106520450).
4) Xanthine => Urate. Reaction R02103 (xdh), as in step 7 of module M00958. Alternatively: Reaction R02107 (xdh), as in step 7 of module M00958.

## Further reactions
* ADP => AMP. ADP + H2O <=> AMP + Orthophosphate (R00122, EC 3.6.1.5). Catalysed by apyrase: entpd3 (106514236), entpd1 (106516616).
* Adenine <=> AMP. AMP + Diphosphate <=> Adenine + 5-Phospho-alpha-D-ribose 1-diphosphate (R00190, EC 2.4.2.7). Catalysed by adenine phosphoribosyltransferase: aprt (106520624).
* Hypoxanthine => IMP. IMP + Diphosphate <=> Hypoxanthine + 5-Phospho-alpha-D-ribose 1-diphosphate (R01132, EC 2.4.2.8). Catalysed by hypoxanthine phosphoribosyltransferase: hprt1l (106520303), hprt1 (106528855).
* GDP => GMP. GDP + H2O <=> GMP + Orthophosphate (R00328, EC 3.6.1.5, 3.6.1.6). Catalysed by apyrase: entpd3, entpd1; ectonucleoside triphosphate diphosphohydrolase 5/6: entpd5a (106520746), entpd6 (106528449), 106535213; soluble calcium-activated nucleotidase 1: cant1a (106518670), cant1b (106521437); ectonucleoside triphosphate diphosphohydrolase 4: entpd4 (106520453).
* GMP => IMP. IMP + Ammonia + NADP+ <=> GMP + NADPH + H+ (R01134, EC 1.7.1.7). Catalysed by GMP reductase: gmpr (106515844), gmpr2 (106536994).
* Deoxyguanosine => dGMP. ATP + Deoxyguanosine <=> ADP + dGMP (R01967, EC 2.7.1.113). Catalysed by deoxycitidine/deoxyadenosine/deoxyguanosine kinase: 106511806, 106528779, dck (106531498); deoxyguanosine kinase: dguok (106521660).
* dGMP => Deoxyguanosine. dGMP + H2O <=> Deoxyguanosine + Orthophosphate (R01968, EC 3.1.3.5, 3.1.3.89). Catalysed by 5'-nucleotidase: nt5c2a, nt5c2b, 106519654, nt5c1bb, nt5c1aa, 106526683, nt5m, 106537327; 5'-deoxynucleotidase: hddc2 (106520025); 5'-nucleotidase: nt5e.
* Deoxyguanosine <=> Guanine. Deoxyguanosine + Orthophosphate <=> Guanine + 2-Deoxy-D-ribose 1-phosphate (R01969, EC 2.4.2.1). Catalysed by purine-nucleoside phosphorylase: pnp4a, 106510974, pnp6, pnp5b, pnp4b.
* Guanine => GMP. GMP + Diphosphate <=> Guanine + 5-Phospho-alpha-D-ribose 1-diphosphate (R01229, EC 2.4.2.8). Catalysed by hypoxanthine phosphoribosyltransferase: hprt1l, hprt1.
* dGMP <=> dGDP. ATP + dGMP <=> ADP + dGDP (R02090, EC 2.7.4.8). Catalysed by guanylate kinase: guk1b, guk1a.
* CDP => CMP. CDP + H2O <=> CMP + Orthophosphate (R00514, EC 3.6.1.5). Catalysed by apyrase: entpd3, entpd1.
* UMP => Uridine. UMP + H2O <=> Uridine + Orthophosphate (R00963, EC 3.1.3.5). Catalysed by 5'-nucleotidase: nt5c2a, nt5c2b, 106519654, nt5c1bb, nt5c1aa, 106526683, nt5m, 106537327; 5'-nucleotidase: nt5e.
* Uridine => UMP. ATP + Uridine <=> ADP + UMP (R00964, EC 2.7.1.48). Catalysed by uridine kinase: uck1 (106516286), uckl1b (106523550), uck2b (106527179), uck2a (106529302), 106531224, 106534980, 106536074.
* Uridine => UMP. GTP + Uridine <=> GDP + UMP (R00968, EC 2.7.1.48). Catalysed by uridine kinase: uck1, uckl1b, uck2b, uck2a, 106531224, 106534980, 106536074.
* Uridine <=> Uracil. Uridine + Orthophosphate <=> Uracil + alpha-D-Ribose 1-phosphate (R01876, EC 2.4.2.3). Catalysed by uridine phosphorylase: upp2 (106523309), upp1 (106529475).
* CMP => Cytidine. CMP + H2O <=> Cytidine + Orthophosphate (R00511, EC 3.1.3.5, 3.1.3.91). Catalysed by 5'-nucleotidase: nt5c2a, nt5c2b, 106519654, nt5c1bb, nt5c1aa, 106526683, nt5m, 106537327; 5'-nucleotidase: nt5e; 7-methylguanosine nucleotidase: nt5c3a (106526893), nt5c3b (106527914).
* Cytidine => CMP. ATP + Cytidine <=> ADP + CMP (R00513, EC 2.7.1.48). Catalysed by uridine kinase: uck1, uckl1b, uck2b, uck2a, 106531224, 106534980, 106536074.
* CMP <=> CDP. ATP + CMP <=> ADP + CDP (R00512, EC 2.7.4.14). Catalysed by UMP-CMP kinase: cmpk1; UMP-CMP kinase 2, mitochondrial: cmpk2.
* Cytidine => CMP. GTP + Cytidine <=> GDP + CMP (R00517, EC 2.7.1.48). Catalysed by uridine kinase: uck1, uckl1b, uck2b, uck2a, 106531224, 106534980, 106536074.
* Cytidine => Uridine. Cytidine + H2O <=> Uridine + Ammonia (R01878, EC 3.5.4.5). Catalysed by cytidine deaminase: cdab (106513338).
* dCTP => dCMP. dCTP + H2O <=> dCMP + Diphosphate (R01668, EC 3.6.1.12). Catalysed by dCTP diphosphatase: dctpp1 (106526180).
* dCMP => dUMP. dCMP + H2O <=> dUMP + Ammonia (R01663, EC 3.5.4.12). Catalysed by dCMP deaminase: dctd (106528433).
* dUMP => dUDP. ATP + dUMP <=> ADP + dUDP (R02098, EC 2.7.4.9). Catalysed by dTMP kinase: dtymk.
* dUMP => Deoxyuridine. dUMP + H2O <=> Deoxyuridine + Orthophosphate (R02102, EC 3.1.3.5, 3.1.3.89). Catalysed by 5'-nucleotidase: nt5c2a, nt5c2b, 106519654, nt5c1bb, nt5c1aa, 106526683, nt5m, 106537327; 5'-deoxynucleotidase: hddc2; 5'-nucleotidase: nt5e.
* Deoxyuridine => dUMP. ATP + Deoxyuridine <=> ADP + dUMP (R02099, EC 2.7.1.21). Catalysed by thymidine kinase: tk2 (106514890), tk1 (106521439).
* dCMP => Deoxycytidine. dCMP + H2O <=> Deoxycytidine + Orthophosphate (R01664, EC 3.1.3.5, 3.1.3.89). Catalysed by 5'-nucleotidase: nt5c2a, nt5c2b, 106519654, nt5c1bb, nt5c1aa, 106526683, nt5m, 106537327; 5'-deoxynucleotidase: hddc2; 5'-nucleotidase: nt5e.
* Deoxycytidine => dCMP. ATP + Deoxycytidine <=> ADP + dCMP (R01666, EC 2.7.1.74). Catalysed by deoxycitidine/deoxyadenosine/deoxyguanosine kinase: 106511806, 106528779, dck.
* dCMP <=> dCDP. ATP + dCMP <=> ADP + dCDP (R01665, EC 2.7.4.14). Catalysed by UMP-CMP kinase: cmpk1; UMP-CMP kinase 2, mitochondrial: cmpk2.
* Deoxycytidine => Deoxyuridine. Deoxycytidine + H2O <=> Deoxyuridine + Ammonia (R02485, EC 3.5.4.5). Catalysed by cytidine deaminase: cdab.
* dTMP => Thymidine. dTMP + H2O <=> Thymidine + Orthophosphate (R01569, EC 3.1.3.5, 3.1.3.89). Catalysed by 5'-nucleotidase: nt5c2a, nt5c2b, 106519654, nt5c1bb, nt5c1aa, 106526683, nt5m, 106537327; 5'-deoxynucleotidase: hddc2; 5'-nucleotidase: nt5e.
* Thymidine => dTMP. ATP + Thymidine <=> ADP + dTMP (R01567, EC 2.7.1.21). Catalysed by thymidine kinase: tk2, tk1.
* Thymidine <=> Thymine. Thymidine + Orthophosphate <=> Thymine + 2-Deoxy-D-ribose 1-phosphate (R01570, EC 2.4.2.4). Catalysed by thymidine phosphorylase: tymp (106511203).
* dTDP => dTMP. dTDP + H2O <=> dTMP + Orthophosphate (R02092, EC 3.6.1.5). Catalysed by apyrase: entpd3, entpd1.
* dTTP => dTDP. dTTP + H2O <=> dTDP + Orthophosphate (R02095, EC 3.6.1.5). Catalysed by apyrase: entpd3, entpd1.
* dTTP => dTMP. dTTP + H2O <=> dTMP + Diphosphate (R11323, EC 3.6.1.9, 3.6.1.-). Catalysed by ectonucleotide pyrophosphatase/phosphodiesterase family member 1/3: enpp1 (106522645), 106530240; putative bifunctional nucleoside triphosphate pyrophosphatase / methyltransferase: asmtl (106524830).
* Adenosine <=> AMP. ATP + Adenosine <=> ADP + AMP (R00185, EC 2.7.1.20). Catalysed by adenosine kinase: adkb (106517005), adka (106520712).
* Adenosine <=> Adenine. Adenosine + Orthophosphate <=> Adenine + alpha-D-Ribose 1-phosphate (R01561, EC 2.4.2.1). Catalysed by purine-nucleoside phosphorylase: pnp4a, 106510974, pnp6, pnp5b, pnp4b; purine-nucleoside/S-methyl-5'-thioadenosine phosphorylase / adenosine deaminase: lacc1.
* Xanthine => Xanthosine 5'-phosphate. Xanthosine 5'-phosphate + Diphosphate <=> Xanthine + 5-Phospho-alpha-D-ribose 1-diphosphate (R02142, EC 2.4.2.8). Catalysed by hypoxanthine phosphoribosyltransferase: hprt1l, hprt1.
* Xanthosine 5'-phosphate => Xanthosine. Xanthosine 5'-phosphate + H2O <=> Xanthosine + Orthophosphate (R02719, EC 3.1.3.5). Catalysed by 5'-nucleotidase: nt5c2a, nt5c2b, 106519654, nt5c1bb, nt5c1aa, 106526683, nt5m, 106537327; 5'-nucleotidase: nt5e.
* Xanthosine <=> Xanthine. Xanthosine + Orthophosphate <=> Xanthine + alpha-D-Ribose 1-phosphate (R02297, EC 2.4.2.1). Catalysed by purine-nucleoside phosphorylase: pnp4a, 106510974, pnp6, pnp5b, pnp4b.
* ATP => ADP. ATP + H2O <=> ADP + Orthophosphate (R00086, EC 3.6.1.15, 3.6.1.5, 3.6.1.-). Catalysed by adenosinetriphosphatase: entpd2 (106529423); apyrase: entpd3, entpd1; nucleoside-triphosphatase: ntpcr (106515863).
* ATP => AMP. ATP + H2O <=> AMP + Diphosphate (R00087, EC 3.6.1.9). Catalysed by ectonucleotide pyrophosphatase/phosphodiesterase family member 1/3: enpp1, 106530240.
* GTP => GDP. GTP + H2O <=> GDP + Orthophosphate (R00335, EC 3.6.1.5). Catalysed by apyrase: entpd3, entpd1.
* GTP => GMP. GTP + H2O <=> GMP + Diphosphate (R00426, EC 3.6.1.9). Catalysed by ectonucleotide pyrophosphatase/phosphodiesterase family member 1/3: enpp1, 106530240.
* UTP => UDP. UTP + H2O <=> UDP + Orthophosphate (R00159, EC 3.6.1.5). Catalysed by apyrase: entpd3, entpd1.
* UTP => UMP. UTP + H2O <=> UMP + Diphosphate (R00662, EC 3.6.1.9, 3.6.1.-). Catalysed by ectonucleotide pyrophosphatase/phosphodiesterase family member 1/3: enpp1, 106530240; putative bifunctional nucleoside triphosphate pyrophosphatase / methyltransferase: asmtl.
* CTP => CMP. CTP + H2O <=> CMP + Diphosphate (R00515, EC 3.6.1.9, 3.6.1.-). Catalysed by ectonucleotide pyrophosphatase/phosphodiesterase family member 1/3: enpp1, 106530240; putative bifunctional nucleoside triphosphate pyrophosphatase / methyltransferase: asmtl.
* CTP => CDP. CTP + H2O <=> CDP + Orthophosphate (R00569, EC 3.6.1.5). Catalysed by apyrase: entpd3, entpd1.
* XTP => Xanthosine 5'-phosphate. XTP + H2O <=> Xanthosine 5'-phosphate + Diphosphate (R02720, EC 3.6.1.66). Catalysed by XTP/dITP diphosphohydrolase: itpa (106533577).
* dIDP <=> dITP. ATP + dIDP <=> ADP + dITP (R03530, EC 2.7.4.6). Catalysed by nucleoside-diphosphate kinase: nme3, 106524395, nme6, nme7, 106528082, nme4; adenylate/nucleoside-diphosphate kinase: ak9.
* dITP => 2'-Deoxyinosine 5'-phosphate. dITP + H2O <=> 2'-Deoxyinosine 5'-phosphate + Diphosphate (R03531, EC 3.6.1.66). Catalysed by XTP/dITP diphosphohydrolase: itpa.
* 2'-Deoxyinosine 5'-phosphate => Deoxyinosine. 2'-Deoxyinosine 5'-phosphate + H2O <=> Deoxyinosine + Orthophosphate (R12958, EC 3.1.3.5, 3.1.3.89). Catalysed by 5'-nucleotidase: nt5c2a, nt5c2b, 106519654, nt5c1bb, nt5c1aa, 106526683, nt5m, 106537327; 5'-deoxynucleotidase: hddc2; 5'-nucleotidase: nt5e.
* Deoxyinosine <=> Hypoxanthine. Deoxyinosine + Orthophosphate <=> Hypoxanthine + 2-Deoxy-D-ribose 1-phosphate (R02748, EC 2.4.2.1). Catalysed by purine-nucleoside phosphorylase: pnp4a, 106510974, pnp6, pnp5b, pnp4b.
* dIDP => 2'-Deoxyinosine 5'-phosphate. dIDP + H2O <=> 2'-Deoxyinosine 5'-phosphate + Orthophosphate (R10235, EC 3.6.1.64). Catalysed by U8 snoRNA-decapping enzyme: zgc:103759 (106522994).
* ITP => IDP. ITP + H2O <=> IDP + Orthophosphate (R00719, EC 3.6.1.5). Catalysed by apyrase: entpd3, entpd1.
* IDP <=> ITP. ATP + IDP <=> ADP + ITP (R00722, EC 2.7.4.6). Catalysed by nucleoside-diphosphate kinase: nme3, 106524395, nme6, nme7, 106528082, nme4; adenylate/nucleoside-diphosphate kinase: ak9.
* IDP => IMP. IDP + H2O <=> IMP + Orthophosphate (R00961, EC 3.6.1.5, 3.6.1.6, 3.6.1.64). Catalysed by apyrase: entpd3, entpd1; ectonucleoside triphosphate diphosphohydrolase 5/6: entpd5a, entpd6, 106535213; soluble calcium-activated nucleotidase 1: cant1a, cant1b; ectonucleoside triphosphate diphosphohydrolase 4: entpd4; U8 snoRNA-decapping enzyme: zgc:103759.
* dAMP <=> dADP. ATP + dAMP <=> ADP + dADP (R01547, EC 2.7.4.3). Catalysed by adenylate kinase: ak4, ak1, ak7b, ak5, 106522421, ak8, ak2; adenylate kinase: ak6; adenylate/nucleoside-diphosphate kinase: ak9.
* dAMP => Deoxyadenosine. dAMP + H2O <=> Deoxyadenosine + Orthophosphate (R02088, EC 3.1.3.5, 3.1.3.89). Catalysed by 5'-nucleotidase: nt5c2a, nt5c2b, 106519654, nt5c1bb, nt5c1aa, 106526683, nt5m, 106537327; 5'-deoxynucleotidase: hddc2; 5'-nucleotidase: nt5e.
* Deoxyadenosine => dAMP. ATP + Deoxyadenosine <=> ADP + dAMP (R02089, EC 2.7.1.76). Catalysed by deoxycitidine/deoxyadenosine/deoxyguanosine kinase: 106511806, 106528779, dck.
* Deoxyadenosine => Deoxyinosine. Deoxyadenosine + H2O <=> Deoxyinosine + Ammonia (R02556, EC 3.5.4.4). Catalysed by adenosine deaminase: ada; adenosine deaminase CECR1: ada2b, ada2a.
* Deoxyadenosine <=> Adenine. Deoxyadenosine + Orthophosphate <=> Adenine + 2-Deoxy-D-ribose 1-phosphate (R02557, EC 2.4.2.1). Catalysed by purine-nucleoside phosphorylase: pnp4a, 106510974, pnp6, pnp5b, pnp4b.

## Modules complete in this genome
* Adenine ribonucleotide biosynthesis, IMP => ADP,ATP (M00049)
* Guanine ribonucleotide biosynthesis, IMP => GDP,GTP (M00050)
* Pyrimidine ribonucleotide biosynthesis, UMP => UDP/UTP,CDP/CTP (M00052)
* Deoxyribonucleotide biosynthesis, ADP/GDP/CDP/UDP => dATP/dGTP/dCTP/dUTP (M00053)
* Pyrimidine deoxyribonucleotide biosynthesis, UDP => dTTP (M00938)
* Guanine ribonucleotide degradation, GMP => Urate (M00959)
* Adenine ribonucleotide degradation, AMP => Urate (M00958)
